Primary bile acid biosynthesis in Porphyromonas gingivalis A7A1-28
Subsystem of 1403338.3 (emmamglass/PATHGENN), a genome-scale metabolic model of Porphyromonas gingivalis A7A1-28. It holds 5 reactions and 1 gene.
The model file names no subsystems; reactions are grouped by the subsystem or pathway that their identifiers have in BiGG, VMH, KEGG or MetaCyc, so a group may be only a fragment of its pathway.
Gene identifiers with a prefix, such as pcre:NCTC12858_01299, appear to be sequence matches in KEGG and can belong to other species.

1. cholest-5-ene-3beta,7alpha,25-triol:NAD+ 3-oxidoreductase, EC 1.1.1.181
   7alpha,25-Dihydroxycholesterol + NAD <-> 7alpha,25-Dihydroxy-4-cholesten-3-one + NADH + H+  (cytosol)
   Genes: pcre:NCTC12858_01299

2. 3beta-hydroxy-delta5-C27-steroid oxidoreductase, EC 1.1.1.181
   7alpha-Hydroxycholesterol + NAD <-> 7alpha-Hydroxycholest-4-en-3-one + NADH + H+  (cytosol)
   Genes: pcre:NCTC12858_01299

3. 3beta,7alpha-dihydroxy-5-cholestenoate:NAD+ 3-oxidoreductase, EC 1.1.1.181
   3beta,7alpha-Dihydroxy-5-cholestenoate + NAD <-> 7alpha-Hydroxy-3-oxo-4-cholestenoate + NADH + H+  (cytosol)
   Genes: pcre:NCTC12858_01299

4. 7alpha,27-dihydroxycholesterol:NAD+ 3-oxidoreductase, EC 1.1.1.181
   7alpha,27-Dihydroxycholesterol + NAD <-> 7alpha,26-Dihydroxy-4-cholesten-3-one + NADH + H+  (cytosol)
   Genes: pcre:NCTC12858_01299

5. (24S)-cholest-5-ene-3beta,7alpha,24-triol:NAD+ 3-oxidoreductase, EC 1.1.1.181
   (24S)-Cholest-5-ene-3beta,7alpha,24-triol + NAD <-> 7alpha,24-Dihydroxy-4-cholesten-3-one + NADH + H+  (cytosol)
   Genes: pcre:NCTC12858_01299